One subsystem of BU (cumbof/muODE), a genome-scale metabolic model of an organism or community that the file does not name: 4 reactions and 1 gene.

1. Anaerobic Adenosine desoxribonucleotide-triphosphate reductase, EC 1.1.98.6
   H+ + ATP + Formate → CO2 + H2O + dATP  (cytosol)
   Genes: CP102263_1_3180

2. Anaerobic Cytosine desoxribonucleotide-triphosphate reductase, EC 1.1.98.6
   H+ + Formate + CTP → CO2 + H2O + dCTP  (cytosol)
   Genes: CP102263_1_3180

3. Anaerobic Guanine desoxribonucleotide-triphosphate reductase, EC 1.1.98.6
   H+ + Formate + GTP → CO2 + H2O + dGTP  (cytosol)
   Genes: CP102263_1_3180

4. Anaerobic Uridine desoxribonucleotide-triphosphate reductase, EC 1.1.98.6
   H+ + Formate + UTP → CO2 + H2O + dUTP  (cytosol)
   Genes: CP102263_1_3180

Subsystem: adenosine deoxyribonucleotides de novo biosynthesis II